ABC transporters - Lactobacillus johnsonii N6.2
KEGG pathway ljn02010
Organism: Lactobacillus johnsonii N6.2 (Prokaryotes > Bacteria > Bacilli > Lactobacillus)
Genes are placed on KEGG's reference pathway by orthology. The organism may not use every step.
Class: Environmental Information Processing > Membrane transport

Interactions and regulation (reference wiring, genes placed by orthology):
Orthophosphate is linked to the complex of T285_03090 [pstB]/T285_03095 [pstB] + T285_03085 [pstA] + T285_03080 [pstC] + T285_03075 [pstS] (relation type not given).
Orthophosphoric monoester is linked to the complex of T285_00725 [phnC] + T285_00730 [phnE]/T285_00735 [phnE] + T285_00720 [phnD]/T285_08960 [phnD] (relation type not given).
L-Aspartate/L-Glutamate/L-Glutamine is linked to the complex of T285_02885 [peb1A]/T285_02895 [peb1A] + T285_02900 [peb1B]/T285_02905 [peb1B] + artP (relation type not given).
Spermidine/Putrescine is linked to the complex of T285_06325 [potA] + T285_06320 [potB] + T285_06315 [potC] + T285_06310 [potD] (relation type not given).
L-Arginine/L-Lysine/L-Histidine is linked to the complex of T285_03060 [artQ] + T285_03065 [artR] (relation type not given).
Maltose/Maltodextrin is linked to T285_01195 [msmX]/T285_07930 [msmX] (relation type not given).
Betaine/Choline/L-Proline is linked to the complex of T285_03280 [opuA] + T285_03285 [opuC] (relation type not given).
Galactose oligosaccharide/Cyclomaltodextrin/Maltodextrin is linked to the complex of T285_01195 [msmX]/T285_07930 [msmX] + T285_01210 [ganQ] + T285_01205 [ganP] + T285_01200 [cycB] (relation type not given).
L-Lysine is linked to the complex of T285_00500 [lysY] + T285_00505 [lysX1] (relation type not given).
Melibiose/Raffinose/Isomaltotriose is linked to T285_01195 [msmX]/T285_07930 [msmX] (relation type not given).
Mannitol/D-Sorbitol is linked to T285_01195 [msmX]/T285_07930 [msmX] (relation type not given).
D-Methionine is linked to the complex of T285_04085 [metN] + T285_04090 [metI] + T285_04080 [metQ] (relation type not given).
Sucrose/Maltose/alpha,alpha-Trehalose is linked to T285_01195 [msmX]/T285_07930 [msmX] (relation type not given).
Cellobiose is linked to T285_01195 [msmX]/T285_07930 [msmX] (relation type not given).
alpha-1,5-L-Arabinobiose/alpha-1,5-L-Arabinotriose/alpha-1,5-L-Arabinotetraose is linked to T285_01195 [msmX]/T285_07930 [msmX] (relation type not given).
Chitobiose is linked to T285_01195 [msmX]/T285_07930 [msmX] (relation type not given).
D-Glucose/D-Mannose is linked to T285_01195 [msmX]/T285_07930 [msmX] (relation type not given).
AI-2/D-Ribose/D-Xylose is linked to T285_07075 [rbsB] (relation type not given).
Biotin is linked to the complex of T285_00420 [ecfT]/T285_01715 [ecfT]/T285_07245 [ecfT] + cbiO (relation type not given).

Genes:
T285_06310: spermidine/putrescine ABC transporter substrate-binding protein [K11069]
T285_06315: spermidine/purescine ABC transporter permease [K11070]
T285_06320: spermidine/putrescine ABC transporter permease [K11071]
T285_06325: spermidine/putrescine ABC transporter ATP-binding protein [K11072; EC 7.6.2.11]
T285_03285: glycine/betaine ABC transporter permease [K05845]
T285_03280: ABC transporter ATPase [K05847; EC 7.6.2.9]
T285_01195: sugar ABC transporter ATP-binding protein [K10112; EC 7.5.2.-]
T285_07930: sugar ABC transporter ATP-binding protein [K10112; EC 7.5.2.-]
T285_01200: maltose ABC transporter permease [K15770]
T285_01205: sugar ABC transporter permease [K15771]
T285_01210: sugar ABC transporter permease [K15772]
T285_07075: GntR family transcriptional regulator [K10439]
T285_04705: ribose pyranase [K06726; EC 5.4.99.62]
T285_03075: ABC transporter [K02040]
T285_03080: phosphate ABC transporter permease [K02037]
T285_03085: phosphate ABC transporter permease [K02038]
T285_03090: phosphate ABC transporter ATP-binding protein [K02036; EC 7.3.2.1]
T285_03095: phosphate ABC transporter ATP-binding protein [K02036; EC 7.3.2.1]
T285_00720: phosphonate ABC transporter substrate-binding protein [K02044]
T285_08960: phosphonate ABC transporter substrate-binding protein [K02044]
T285_00730: phosphate ABC transporter permease [K02042]
T285_00735: phosphate ABC transporter permease [K02042]
T285_00725: phosphonate ABC transporter ATP-binding protein [K02041; EC 7.3.2.2]
T285_02885: glutamine ABC transporter substrate-binding protein [K10039]
T285_02895: glutamine ABC transporter substrate-binding protein [K10039]
T285_02900: glutamine ABC transporter permease [K10040]
T285_02905: glutamine ABC transporter permease [K10040]
artP (T285_02890): arginine ABC transporter ATP-binding protein [K10041; EC 7.4.2.1]
T285_03060: ABC transporter permease [K17077]
T285_03065: ABC transporter ATP-binding protein [K23060; EC 7.4.2.1]
T285_00505: amino acid ABC transporter substrate-binding protein [K17073]
T285_00500: peptide ABC transporter ATP-binding protein [K17076]
T285_04080: ABC transporter substrate-binding protein [K02073]
T285_04090: methionine ABC transporter permease [K02072]
T285_04085: methionine ABC transporter ATP-binding protein [K02071]
T285_00420: ABC transporter permease [K16785]
T285_01715: cobalt ABC transporter ATP-binding protein [K16785]
T285_07245: cobalt ABC transporter permease [K16785]
cbiO (T285_01705): cobalt ABC transporter ATP-binding protein [K16786; EC 7.-.-.-]
cbiO (T285_01710): cobalt ABC transporter ATP-binding protein [K16787; EC 7.-.-.-]
T285_01335: multidrug ABC transporter permease [K11051]
T285_01330: ABC transporter ATP-binding protein [K11050]
T285_07225: MFS transporter permease [K20491]
T285_07230: lantibiotic ABC transporter ATP-binding protein [K20490]
T285_03815: ABC transporter ATP-binding protein [K18889]
T285_03820: multidrug ABC transporter ATP-binding protein [K18890]
T285_02875: ABC transporter ATP-binding protein [K18891]
T285_02880: multidrug ABC transporter permease [K18892]
T285_08375: ABC transporter [K18887]
T285_08370: ABC transporter [K18888]
T285_02960: peptide ABC transporter ATP-binding protein [K20344]
T285_08950: cysteine ABC transporter ATP-binding protein [K16012]
T285_08945: cysteine ABC transporter ATP-binding protein [K16013]
T285_05175: ABC transporter ATP-binding protein [K19350]
T285_03935: ABC transporter ATP-binding protein [K19350]
